Cardiolipin Biosynthesis CL(8:0/11:0/12:0/i-17:0) (SMP0304392)

Organism: Mus musculus
Category: Metabolite Pathway / Metabolic

Reactions among these elements
1. Dihydroxyacetone phosphate + NADH => Glycerol 3-phosphate + NAD; catalyst: Glycerol-3-phosphate dehydrogenase [NAD(+)], cytoplasmic (Gpd1)
2. Octanoyl-CoA + Glycerol 3-phosphate => Coenzyme A + LysoPA(8:0/0:0); catalyst: Glycerol-3-phosphate acyltransferase (Gpam)

Proteins
Glycerol-3-phosphate dehydrogenase [NAD(+)], cytoplasmic (Gpd1, P13707); Glycerol-3-phosphate dehydrogenase [NAD(+)], cytoplasmic (Gpd1, Q5DTS5); 1-Acyl-sn-glycerol-3-phosphate acyltransferase epsilon (Agpat5, Q9D1E8); 1-acyl-sn-glycerol-3-phosphate acyltransferase epsilon (Agpat5, Q8CGN6); Phosphatidate cytidylyltransferase 2 (Cds2, Q99L43); Phosphatidate cytidylyltransferase 2 (Cds2, Q6NSU1); CDP-diacylglycerol--glycerol-3-phosphate 3-phosphatidyltransferase, mitochondrial (Pgs1, Q8BHF7); CDP-diacylglycerol--glycerol-3-phosphate 3-phosphatidyltransferase, mitochondrial (Pgs1, Q8R4R7); Phosphatidylglycerophosphatase and protein-tyrosine phosphatase 1 (Ptpmt1, Q66GT5); Phosphatidylglycerophosphatase and protein-tyrosine phosphatase 1 (Ptpmt1, Q9D622); Glycerol-3-phosphate acyltransferase; Cardiolipin synthase

Genes in the diagram
Gpam, Crls1

Metabolites
Coenzyme A; Cytidine monophosphate; Cytidine triphosphate; Dihydroxyacetone phosphate; Glycerol 3-phosphate; Hydrogen Ion; LysoPA(8:0/0:0); NAD; NADH; Octanoyl-CoA; PG(16:0/16:0); Phosphate; Pyrophosphate; Undecanoyl-CoA; Water

Description
Cardiolipin (CL) is an important component of the inner mitochondrial membrane where it constitutes about 20% of the total lipid composition. It is essential for the optimal function of numerous enzymes that are involved in mitochondrial energy metabolism (Wikipedia). Cardiolipin biosynthesis occurs mainly in the mitochondria, but there also exists an alternative synthesis route for CDP-diacylglycerol that takes place in the endoplasmic reticulum. This second route may supplement this pathway. All membrane-localized enzymes are coloured dark green in the image. First, dihydroxyacetone phosphate (or glycerone phosphate) from glycolysis is used by the cytosolic enzyme glycerol-3-phosphate dehydrogenase [NAD(+)] to synthesize sn-glycerol 3-phosphate. Second, the mitochondrial outer membrane enzyme glycerol-3-phosphate acyltransferase esterifies an acyl-group to the sn-1 position of sn-glycerol 3-phosphate to form 1-acyl-sn-glycerol 3-phosphate (lysophosphatidic acid or LPA). Third, the enzyme 1-acyl-sn-glycerol-3-phosphate acyltransferase converts LPA into phosphatidic acid (PA or 1,2-diacyl-sn-glycerol 3-phosphate) by esterifying an acyl-group to the sn-2 position of the glycerol backbone. PA is then transferred to the inner mitochondrial membrane to continue cardiolipin synthesis. Fourth, magnesium-dependent phosphatidate cytidylyltransferase catalyzes the conversion of PA into CDP-diacylglycerol. Fifth, CDP-diacylglycerol--glycerol-3-phosphate 3-phosphatidyltransferase synthesizes phosphatidylglycerophosphate (PGP). Sixth, phosphatidylglycerophosphatase and protein-tyrosine phosphatase dephosphorylates PGP to form phosphatidylglycerol (PG). Last, cardiolipin synthase catalyzes the synthesis of cardiolipin by transferring a phosphatidyl group from a second CDP-diacylglycerol to PG. It requires a divalent metal cation cofactor.

References
PMID 3027100, PMID 3755721, PMID 3015943, PMID 1721057, PMID 16682971, PMID 16141072